Degradation of flavonoids - Rickettsia rickettsii Hlp#2
KEGG pathway rrp00946
Organism: Rickettsia rickettsii Hlp#2 (Prokaryotes > Bacteria > Alphaproteobacteria > Rickettsia)
Derived from the reference map by orthology, which does not show that the pathway is active here.
Class: Metabolism > Biosynthesis of other secondary metabolites

Reactions
  Daidzin => Daidzein. Daidzin + H2O <=> Daidzein + beta-D-Glucose (R13051, EC 3.2.1.21). Catalysed by beta-glucosidase: RPK_06020.
  Genistin => Genistein. Genistin + H2O <=> Genistein + beta-D-Glucose (R13052, EC 3.2.1.21). Catalysed by beta-glucosidase: RPK_06020.
  Isoquercitrin => Quercetin. Isoquercitrin + H2O <=> Quercetin + beta-D-Glucose (R13065, EC 3.2.1.21). Catalysed by beta-glucosidase: RPK_06020.
  Naringenin 7-O-beta-D-glucoside => Naringenin. Naringenin 7-O-beta-D-glucoside + H2O <=> Naringenin + beta-D-Glucose (R13081, EC 3.2.1.21). Catalysed by beta-glucosidase: RPK_06020.
